Lactobacillus kunkeei strain LMbo (Tjmoutinho/Lactobacillus): Glycerophospholipid metabolism
Organism: Apilactobacillus kunkeei
9 reactions and 7 genes.
The model file names no subsystems; reactions are grouped by the subsystem or pathway that their identifiers have in BiGG, VMH, KEGG or MetaCyc, so a group may be only a fragment of its pathway.

- H2O + Glycerophosphocholine => H+ + Glycerol-3-phosphate + Choline in the cytosol. sn-Glycero-3-phosphocholine glycerophosphohydrolase (EC 3.1.4.2, 3.1.4.46), encoded by 148814_._13_._peg_._1310.
- NADP + Glycerol-3-phosphate <=> NADPH + H+ + Glycerone-phosphate in the cytosol. sn-Glycerol-3-phosphate:NADP+ 2-oxidoreductase (EC 1.1.1.94), encoded by 148814_._13_._peg_._410 or 148814_._13_._peg_._410.
- NAD + Glycerol-3-phosphate <=> NADH + H+ + Glycerone-phosphate in the cytosol. sn-Glycerol-3-phosphate:NAD+ 2-oxidoreductase (EC 1.1.1.8, 1.1.1.94), encoded by 148814_._13_._peg_._410 or 148814_._13_._peg_._410.
- Glycerone-phosphate + Acyl-CoA <=> CoA + Acylglycerone phosphate in the cytosol. Acyl-CoA:glycerone-phosphate O-acyltransferase (EC 2.3.1.42), encoded by 148814_._13_._peg_._1388.
- H2O + Glycerophosphoethanolamine <=> H+ + Glycerol-3-phosphate + Aminoethanol in the cytosol. sn-Glycero-3-phosphoethanolamine glycerophosphohydrolase (EC 3.1.4.2, 3.1.4.46), encoded by 148814_._13_._peg_._1310.
- CTP + Glycerol-3-phosphate <=> PPi + CDPglycerol in the cytosol. CTP:sn-glycerol-3-phosphate cytidylyltransferase (EC 2.7.7.39), encoded by 148814_._13_._peg_._935.
- Aminoethanol <=> NH3 + Acetaldehyde in the cytosol. ethanolamine ammonia-lyase (acetaldehyde-forming) (EC 4.3.1.7), encoded by 148814_._13_._peg_._242.
- ATP + Choline <=> ADP + H+ + Phosphocholine in the cytosol. ATP:choline phosphotransferase (EC 2.7.1.32), encoded by 148814_._13_._peg_._676.
- CTP + Phosphoethanolamine <=> PPi + CDPethanolamine in the cytosol. CTP:ethanolamine-phosphate cytidylyltransferase (EC 2.7.7.14), encoded by 148814_._13_._peg_._630.

Genes: 148814_._13_._peg_._242, 148814_._13_._peg_._410, 148814_._13_._peg_._1310, 148814_._13_._peg_._630, 148814_._13_._peg_._676, 148814_._13_._peg_._1388, 148814_._13_._peg_._935